Organism: Bos taurus
Category: Metabolic
Propagated by homology from PW023848

Description
A triglyceride (TG, triacylglycerol, TAG, or triacylglyceride) is an ester derived from glycerol and three fatty acids. Triglycerides are the main constituents of body fat in humans and other animals, as well as vegetable fat. They are also present in the blood to enable the bidirectional transference of adipose fat and blood glucose from the liver, and are a major component of human skin oils. (Wikipedia) De novo biosynthesis of triglycerides is also known as the phosphatidic acid pathway, and it is mainly associated with the liver and adipose tissue. All membrane-localized enzymes are coloured dark green in the image. First, dihydroxyacetone phosphate (or glycerone phosphate) from glycolysis is used by the cytosolic enzyme glycerol-3-phosphate dehydrogenase [NAD(+)] to synthesize sn-glycerol 3-phosphate. Second, the mitochondrial outer membrane enzyme glycerol-3-phosphate acyltransferase esterifies an acyl-group to the sn-1 position of sn-glycerol 3-phosphate to form 1-acyl-sn-glycerol 3-phosphate (lysophosphatidic acid or LPA). The next three steps are localized to the endoplasmic reticulum membrane. The enzyme 1-acyl-sn-glycerol-3-phosphate acyltransferase converts LPA into phosphatidic acid (1,2-diacyl-sn-glycerol 3-phosphate) by esterifying an acyl-group to the sn-2 position of the glycerol backbone. Next, magnesium-dependent phosphatidate phosphatase catalyzes the conversion of phosphatidic acid into diacylglycerol. Last, the enzyme diacylglycerol O-acyltransferase synthesizes triacylglycerol from diacylglycerol and a fatty acyl-CoA.

Proteins
Glycerol-3-phosphate dehydrogenase [NAD(+)], cytoplasmic (GPD1, Q5EA88)

Metabolites
Clupanodonoyl-CoA; Coenzyme A; DG(20:1(11Z)/22:5(7Z,10Z,13Z,16Z,19Z)/0:0); Dihydroxyacetone phosphate; Glycerol 3-phosphate; Gondoyl-CoA; Hydrogen Ion; LysoPA(20:1(11Z)/0:0); NAD; NADH; PA(20:1(11Z)/22:5(7Z,10Z,13Z,16Z,19Z)); Phosphate; Stearidonoyl-CoA; TG(20:1(11Z)/22:5(7Z,10Z,13Z,16Z,19Z)/18:4(6Z,9Z,12Z,15Z)); Water

Reactions among these elements
1. Dihydroxyacetone phosphate + NADH => Glycerol 3-phosphate + NAD; catalysed by Glycerol-3-phosphate dehydrogenase [NAD(+)], cytoplasmic (GPD1)
2. Gondoyl-CoA + Glycerol 3-phosphate => Coenzyme A + LysoPA(20:1(11Z)/0:0); catalysed by Glycerol-3-phosphate acyltransferase (GNPAT)
3. LysoPA(20:1(11Z)/0:0) + Clupanodonoyl-CoA => Coenzyme A + PA(20:1(11Z)/22:5(7Z,10Z,13Z,16Z,19Z)); catalysed by 1-Acyl-sn-glycerol-3-phosphate acyltransferase (AGPAT1)
4. PA(20:1(11Z)/22:5(7Z,10Z,13Z,16Z,19Z)) + Water => DG(20:1(11Z)/22:5(7Z,10Z,13Z,16Z,19Z)/0:0) + Phosphate; catalysed by Phosphatidate phosphatase
5. DG(20:1(11Z)/22:5(7Z,10Z,13Z,16Z,19Z)/0:0) + Stearidonoyl-CoA => TG(20:1(11Z)/22:5(7Z,10Z,13Z,16Z,19Z)/18:4(6Z,9Z,12Z,15Z)) + Coenzyme A; catalysed by Diacylglycerol O-acyltransferase

Pathway: De Novo Triacylglycerol Biosynthesis TG(20:1(11Z)/22:5(7Z,10Z,13Z,16Z,19Z)/18:4(6Z,9Z,12Z,15Z)) (PW157251)